# Cardiolipin Biosynthesis CL(22:5(7Z,10Z,13Z,16Z,19Z)/20:5(5Z,8Z,11Z,14Z,17Z)/20:3(11Z,14Z,17Z)/18:1(9Z)) (SMP0252567)

Organism: Homo sapiens
Category: Metabolite Pathway / Metabolic

## Summary
Cardiolipin (CL) is an important component of the inner mitochondrial membrane where it constitutes about 20% of the total lipid composition. It is essential for the optimal function of numerous enzymes that are involved in mitochondrial energy metabolism (Wikipedia). Cardiolipin biosynthesis occurs mainly in the mitochondria, but there also exists an alternative synthesis route for CDP-diacylglycerol that takes place in the endoplasmic reticulum. This second route may supplement this pathway. All membrane-localized enzymes are coloured dark green in the image. First, dihydroxyacetone phosphate (or glycerone phosphate) from glycolysis is used by the cytosolic enzyme glycerol-3-phosphate dehydrogenase [NAD(+)] to synthesize sn-glycerol 3-phosphate. Second, the mitochondrial outer membrane enzyme glycerol-3-phosphate acyltransferase esterifies an acyl-group to the sn-1 position of sn-glycerol 3-phosphate to form 1-acyl-sn-glycerol 3-phosphate (lysophosphatidic acid or LPA). Third, the enzyme 1-acyl-sn-glycerol-3-phosphate acyltransferase converts LPA into phosphatidic acid (PA or 1,2-diacyl-sn-glycerol 3-phosphate) by esterifying an acyl-group to the sn-2 position of the glycerol backbone. PA is then transferred to the inner mitochondrial membrane to continue cardiolipin synthesis. Fourth, magnesium-dependent phosphatidate cytidylyltransferase catalyzes the conversion of PA into CDP-diacylglycerol. Fifth, CDP-diacylglycerol--glycerol-3-phosphate 3-phosphatidyltransferase synthesizes phosphatidylglycerophosphate (PGP). Sixth, phosphatidylglycerophosphatase and protein-tyrosine phosphatase dephosphorylates PGP to form phosphatidylglycerol (PG). Last, cardiolipin synthase catalyzes the synthesis of cardiolipin by transferring a phosphatidyl group from a second CDP-diacylglycerol to PG. It requires a divalent metal cation cofactor.

## Proteins
Glycerol-3-phosphate dehydrogenase [NAD(+)], cytoplasmic (GPD1, P21695); 1-Acyl-sn-glycerol-3-phosphate acyltransferase epsilon (AGPAT5, Q9NUQ2); Phosphatidate cytidylyltransferase 2 (CDS2, O95674); CDP-diacylglycerol--glycerol-3-phosphate 3-phosphatidyltransferase, mitochondrial (PGS1, Q32NB8); Phosphatidylglycerophosphatase and protein-tyrosine phosphatase 1 (PTPMT1, Q8WUK0); Cardiolipin synthase (CRLS1, Q9UJA2); Glycerol-3-phosphate acyltransferase

## Genes in the diagram
GPAM

## Metabolites
Clupanodonoyl-CoA; Coenzyme A; Cytidine monophosphate; Cytidine triphosphate; Dihydroxyacetone phosphate; Eicosapentaenoyl-CoA; Glycerol 3-phosphate; Hydrogen Ion; LysoPA(22:5(7Z,10Z,13Z,16Z,19Z)/0:0); NAD; NADH; PA(22:5(7Z,10Z,13Z,16Z,19Z)/20:5(5Z,8Z,11Z,14Z,17Z)); PG(16:0/16:0); Phosphate; Pyrophosphate; Water

## Reactions among these elements
1. Dihydroxyacetone phosphate + NADH => Glycerol 3-phosphate + NAD; catalyst: Glycerol-3-phosphate dehydrogenase [NAD(+)], cytoplasmic (GPD1)
2. Clupanodonoyl-CoA + Glycerol 3-phosphate => Coenzyme A + LysoPA(22:5(7Z,10Z,13Z,16Z,19Z)/0:0); catalyst: Glycerol-3-phosphate acyltransferase (GPAM)

## References
PMID 16678169, PMID 21173190, PMID 22409430, PMID 18238778, PMID 16460752, PMID 24549054, PMID 7772607, PMID 14702039, PMID 17974005